AGORA2 Cutibacterium acnes HL002PA3: Glutathione metabolism
Organism: Cutibacterium acnes HL002PA3
5 reactions and 9 genes.

1. Alanyl Aminopeptidase (Cys-Gly), EC 3.4.11.1, 3.4.11.2, 3.4.11.23, 3.4.13.-, 3.4.13.18
   L-cysteinylglycine + H2O -> L-cysteine + Glycine  (cytosol)
   Genes: (HMPREF9615_RS08345 or HMPREF9615_RS01010) or HMPREF9615_RS01155 or (HMPREF9615_RS10315 or HMPREF9615_RS10310) or (HMPREF9615_RS10310 or HMPREF9615_RS10315) or WP_002515519.1

2. Gamma-Glutamylcysteine Synthetase, EC 6.3.2.2
   ATP + L-cysteine + L-glutamate -> ADP + gamma-L-Glutamyl-L-cysteine + H+ + phosphate  (cytosol)

3. Glutathione Synthetase, EC 6.3.2.3
   ATP + gamma-L-Glutamyl-L-cysteine + Glycine -> ADP + Reduced glutathione + H+ + phosphate  (cytosol)

4. Gamma-glutamyltransferase, EC 2.3.2.2
   L-cysteinylglycine + L-glutamate -> Reduced glutathione + H2O  (cytosol)

5. trypanothione:hydroperoxide oxidoreductase
   N1,N8-Bis(glutathionyl)spermidine + Hydroperoxide <-> H2O + ROH + Trypanothione disulfide  (cytosol)
   Genes: WP_002514430.1 or WP_002515818.1 or WP_002516758.1